Glycerolipid metabolism in an organism or community that the file does not name
Subsystem of GCF_020709385.1 (pascalaldo/bigg_models_data), a genome-scale metabolic model of an organism or community that the file does not name. It holds 3 reactions and 3 genes.
The model file names no subsystems; reactions are grouped by the subsystem or pathway that their identifiers have in BiGG, VMH, KEGG or MetaCyc, so a group may be only a fragment of its pathway.

- D-Glyceraldehyde + H+ + Nicotinamide adenine dinucleotide phosphate - reduced <-> Glycerol + Nicotinamide adenine dinucleotide phosphate in the cytosol. Alcohol dehydrogenase  glycerol  NADP (EC 1.1.1.2, 1.1.1.21, 1.1.1.372, 1.1.1.72), encoded by CLOINNGCF_020709385_19890.
- ATP + Dihydroxyacetone -> ADP + Dihydroxyacetone phosphate + H+ in the cytosol. Dihydroxyacetone kinase (EC 2.7.1.29), encoded by CLOINNGCF_020709385_09755.
- D-Glyceraldehyde + H2O + Nicotinamide adenine dinucleotide -> (R)-Glycerate + 2 H+ + Nicotinamide adenine dinucleotide - reduced in the cytosol. D-Glyceraldehyde dehydrogenase (EC 1.2.1.3), encoded by CLOINNGCF_020709385_06470.

Genes: CLOINNGCF_020709385_19890, CLOINNGCF_020709385_09755, CLOINNGCF_020709385_06470